Toluene degradation in an organism or community that the file does not name
Subsystem of 1496.6002.PATRIC.KEGGprot.bhi (csbl/cdifficile_diet_interactions), a genome-scale metabolic model of an organism or community that the file does not name. It holds 7 reactions and 4 genes.
The model file names no subsystems; reactions are grouped by the subsystem or pathway that their identifiers have in BiGG, VMH, KEGG or MetaCyc, so a group may be only a fragment of its pathway.
Gene identifiers with a prefix, such as mgy:MGMSRv2__3679, appear to be sequence matches in KEGG and can belong to other species.

reaction | equation | compartment | EC | gene rule | PMID
Dienelactone Hydrolase | 2-Chloro-5-methyl-cis-dienelactone + H2O <-> 2-Chloro-5-methylmaleylacetate + H+ | cytosol | 3.1.1.45 | mgy:MGMSRv2__3679 or pla:Plav_2252 | -
Dienelactone Hydrolase | 3-Chloro-2-methylmaleylacetate + H+ -> 3-Chloro-2-methyldienelactone + H2O | cytosol | 3.1.1.45 | mgy:MGMSRv2__3679 or pla:Plav_2252 | -
Toluene,NADPH:oxogen oxidoreductase (2-hydroxylating) | Toluol + NADPH + O2 + H+ -> o-Cresol + H2O + NADP | cytosol | 1.14.13.7 | marj:MARI_05380 | -
o-Cresol,NADPH:oxogen oxidoreductase (2-hydroxylating) | NADPH + O2 + H+ + o-Cresol -> 3-Methylcatechol + H2O + NADP | cytosol | 1.14.13.7 | marj:MARI_05380 | -
4-Methylmuconolactone lyase (decyclizing) | 4-Methylmuconolactone -> H+ + 3-Methyl-cis,cis-muconate | cytosol | 5.5.1.1, 5.5.1.7 | bkw:BkAM31D_16425 | -
muconate cycloisomerase | 3-Methyl-cis,cis-muconate + H+ <-> 3-Methylmuconolactone | cytosol | 5.5.1.1 | bkw:BkAM31D_16425 | -
4-Hydroxybenzaldehyde:NADP+ oxidoreductase | p-Hydroxybenzaldehyde + H2O + NADP <-> NADPH + 2 H+ + 4-Hydroxybenzoate | cytosol | 1.2.1.7 | - | -